One subsystem of AGORA2 Helicobacter pylori GAM260BSi, a genome-scale metabolic model of Helicobacter pylori GAM260BSi, version 2.01: 4 reactions and 3 genes.
Reactions are grouped by the subsystem they have in other AGORA2 strains.

1. Propanoate:CoA ligase (AMP-forming) irreversible
   ATP + H+ + Propionate → Propinol adenylate + Diphosphate  (cytoplasm)
   Genes: HMPREF1418_RS04745 or WP_001945210.1

2. Propinol Adenylate:Coa Ligase (AMP-Forming) Ec:6.2.1.17 Ec:6.2.1.1
   Propinol adenylate + CoA ⇌ AMP + H+ + Propanoyl-CoA  (cytoplasm)
   Genes: HMPREF1418_RS04745 or WP_001945210.1

3. Isocitrate:NADP+ Oxidoreductase (Decarboxylating) Ec:1.1.1.42
   Isocitrate + NADP+ ⇌ oxalatosuccinate(3-) + H+ + NADPH  (cytoplasm)
   Genes: HMPREF1418_RS08460

4. Oxalosuccinate:NADP+ Oxidoreductase (Decarboxylating) Ec:1.1.1.42
   oxalatosuccinate(3-) + H+ → 2-Oxoglutarate + CO2  (cytoplasm)
   Genes: HMPREF1418_RS08460

Subsystem: Unassigned